1973156.3 (emmamglass/bacterialvaginosis_interactions): Pyrimidine metabolism
Organism: Gardnerella sp. KA00735
34 reactions and 33 genes.
The model file names no subsystems; reactions are grouped by the subsystem or pathway that their identifiers have in BiGG, VMH, KEGG or MetaCyc, so a group may be only a fragment of its pathway.
The model names genes by KEGG entries, such as gva:HMPREF0424_1348. These are probably homologs, not this organism's own genes.

1. Dctp Deaminase, EC 3.5.4.13
   dCTP + H2O + H+ <-> dUTP + NH3  (cytosol)
   Genes: gva:HMPREF0424_1348

2. Dutp Pyrophosphatase, EC 3.6.1.19, 3.6.1.23
   H2O + dUTP -> PPi + 2 H+ + dUMP  (cytosol)
   Genes: gva:HMPREF0424_0703 or gva:HMPREF0424_0340 or cst:CLOST_0588

3. ATP:dUMP phosphotransferase, EC 2.7.4.4, 2.7.4.9
   dUMP + ATP + H+ <-> dUDP + ADP  (cytosol)
   Genes: gva:HMPREF0424_1272

4. 2'-Deoxyuridine 5'-diphosphate:oxidized-thioredoxin, EC 1.17.4.1
   UDP + trdrd <-> H2O + dUDP + trdox  (cytosol)
   Genes: gva:HMPREF0424_0176 or gvh:HMPREF9231_0189 or naa:Nps_03390

5. dUTP:uridine 5'-phosphotransferase, EC 2.7.1.48
   Uridine + dUTP <-> H+ + UMP + dUDP  (cytosol)

6. Ump Kinase, EC 2.7.4.14, 2.7.4.22, 2.7.4.4
   ATP + H+ + UMP <-> ADP + UDP  (cytosol)
   Genes: gvg:HMPREF0421_20809 or cez:CBP52_04875

7. Rxnqt-4150, EC 3.1.3.5
   H2O + UMP -> Phosphate + Uridine  (cytosol)
   Genes: bih:BIP78_1623

8. Uridine:Phosphate Alpha-D-Ribosyltransferase, EC 2.4.2.2, 2.4.2.3
   Uridine + Phosphate <-> Uracil + Ribose 1-phosphate  (cytosol)
   Genes: psyt:DSAG12_03462

9. deoxyuridine:orthophosphate 2-deoxy-D-ribosyltransferase, EC 2.4.2.1, 2.4.2.23, 2.4.2.3
   Deoxyuridine + Phosphate <-> Uracil + deoxyribose-1-phosphate  (cytosol)
   Genes: psyt:DSAG12_03462

10. UMP diphosphorylase, EC 2.4.2.9
   Uracil + PRPP -> PPi + H+ + UMP  (cytosol)
   Genes: gvg:HMPREF0421_20089

11. 2'-Deoxycytidine diphosphate:oxidized-thioredoxin 2'-oxidoreductase, EC 1.17.4.1
   CDP + trdrd <-> dCDP + H2O + trdox  (cytosol)
   Genes: gva:HMPREF0424_0176 or gvh:HMPREF9231_0189 or naa:Nps_03390

12. Cytidylate Kinase, EC 2.7.4.14, 2.7.4.25
   dCMP + ATP + H+ <-> ADP + dCDP  (cytosol)
   Genes: cez:CBP52_04875

13. Thioredoxin Reductase (Nadph), EC 1.6.4.5, 1.8.1.9
   NADPH + H+ + trdox <-> NADP + trdrd  (cytosol)
   Genes: mcb:Mycch_2458 or tmar:MARIT_0467 or gvg:HMPREF0421_20118

14. 5,10-Methylenetetrahydrofolate:dUMP C-methyltransferase, EC 2.1.1.45
   5-10-Methylenetetrahydrofolate + dUMP -> dTMP + Dihydrofolate  (cytosol)
   Genes: gva:HMPREF0424_0404

15. Thymidylate Kinase, EC 2.7.4.12, 2.7.4.13, 2.7.4.9
   dTMP + ATP + H+ <-> dTDP + ADP  (cytosol)
   Genes: gva:HMPREF0424_1272

16. Atp:Dtdp Phosphotransferase, EC 2.7.4.6
   ATP + dTDP <-> TTP + ADP  (cytosol)

17. 5'-nucleotidase (dTMP), EC 3.1.3.35, 3.1.3.5
   H2O + dTMP -> Thymidine + Phosphate  (cytosol)
   Genes: bih:BIP78_1623

18. 5'-Nucleotidase (Dump), EC 3.1.3.5
   H2O + dUMP -> Phosphate + Deoxyuridine  (cytosol)
   Genes: bih:BIP78_1623

19. CARBPSYN-RXN, EC 6.3.5.5
   H2O + 2 ATP + L-Glutamine + H2CO3 -> 2 ADP + Phosphate + L-Glutamate + 2 H+ + Carbamoylphosphate  (cytosol)
   Genes: gvg:HMPREF0421_20757 or gvh:HMPREF9231_0806 or haxi:HAALTHF_04080n

20. ASPCARBTRANS-RXN, EC 2.1.3.2
   L-Aspartate + Carbamoylphosphate -> N-Carbamoyl-L-aspartate + Phosphate + H+  (cytosol)
   Genes: gva:HMPREF0424_0927

21. Dihydroorotase, EC 3.5.2.3
   H+ + N-Carbamoyl-L-aspartate <-> H2O + S-Dihydroorotate  (cytosol)
   Genes: gva:HMPREF0424_0926

22. (S)-Dihydroorotate:Nad+ Oxidoreductase, EC 1.3.1.14, 1.3.3.2
   S-Dihydroorotate + NAD <-> Orotate + NADH + H+  (cytosol)
   Genes: mmet:MCMEM_1677 or gva:HMPREF0424_0923

23. OPRT, EC 2.4.2.10
   Orotidylic acid + PPi + H+ <-> PRPP + Orotate  (cytosol)
   Genes: bla:BLA_0674 or gvh:HMPREF9231_0811

24. (S)-dihydroorotate:quinone oxidoreductase, EC 1.3.5.2
   Chinone + S-Dihydroorotate <-> Quinol + Orotate  (cytosol)
   Genes: gva:HMPREF0424_0305

25. Cytidylate Kinase, EC 2.7.4.14, 2.7.4.25
   ATP + CMP + H+ <-> ADP + CDP  (cytosol)
   Genes: cez:CBP52_04875

26. P1,P4-Bis(5'-Uridyl)-Tetraphosphate Uridylohydrolase, EC 3.6.1.17
   UppppU + H2O -> UTP + H+ + UMP  (cytosol)
   Genes: pas:Pars_2202

27. CTP aminohydrolase, EC 3.5.4.13
   CTP + H2O + H+ <-> NH3 + UTP  (cytosol)
   Genes: gva:HMPREF0424_1348

28. CTP synthase, EC 6.3.4.2
   H2O + ATP + L-Glutamine + UTP -> ADP + Phosphate + L-Glutamate + CTP + 2 H+  (cytosol)
   Genes: gvg:HMPREF0421_21084

29. Utp:Ammonia Ligase (Adp-Forming), EC 6.3.4.2
   ATP + NH3 + UTP -> ADP + Phosphate + CTP + 2 H+  (cytosol)
   Genes: gvg:HMPREF0421_21084

30. 5'-Nucleotidase (Dcmp), EC 3.1.3.-, 3.1.3.5
   H2O + dCMP -> Deoxycytidine + Phosphate  (cytosol)
   Genes: bih:BIP78_1623

31. Cytidine-5'-Monophosphate Phosphohydrolase, EC 3.1.3.5, 3.1.3.91
   H2O + CMP -> Cytidine + Phosphate  (cytosol)
   Genes: bih:BIP78_1623

32. ODCase, EC 4.1.1.23
   H+ + Orotidylic acid -> CO2 + UMP  (cytosol)
   Genes: gva:HMPREF0424_0925 or gvg:HMPREF0421_20759

33. Cytidine-5'-Monophosphate Phosphoribohydrolase, EC 3.2.2.10
   H2O + CMP <-> Cytosine + alpha-D-Ribose 5-phosphate  (cytosol)
   Genes: lus:E5843_10880

34. ATP:pseudouridine 5'-phosphotransferase, EC 2.7.1.83
   Pseudouridine + ATP <-> Pseudouridine 5'-phosphate + ADP + H+  (cytosol)
   Genes: gva:HMPREF0424_0317

Genes: gva:HMPREF0424_1272, mmet:MCMEM_1677, gva:HMPREF0424_0923, gva:HMPREF0424_1348, gva:HMPREF0424_0927, gva:HMPREF0424_0176, gvh:HMPREF9231_0189, naa:Nps_03390, gvg:HMPREF0421_20757, gvh:HMPREF9231_0806, haxi:HAALTHF_04080n, bla:BLA_0674, gvh:HMPREF9231_0811, psyt:DSAG12_03462, gvg:HMPREF0421_20809, cez:CBP52_04875, gva:HMPREF0424_0404, mcb:Mycch_2458, tmar:MARIT_0467, gvg:HMPREF0421_20118, gva:HMPREF0424_0926, pas:Pars_2202, bih:BIP78_1623, gvg:HMPREF0421_21084, gva:HMPREF0424_0925, gvg:HMPREF0421_20759, gva:HMPREF0424_0305, lus:E5843_10880, gvg:HMPREF0421_20089, gva:HMPREF0424_0703, gva:HMPREF0424_0340, cst:CLOST_0588, gva:HMPREF0424_0317